Purine metabolism in Legionella pneumophila (strain Lens)
Subsystem of Path2Models BMID000000140486, a genome-scale metabolic model of Legionella pneumophila (strain Lens). It holds 78 reactions and 57 genes.
The model assigns no subsystems; reactions are grouped by the KEGG pathway of their KEGG reaction, so a group may be only a fragment of its pathway. Arrows are two-way because the pipeline did not curate directions.

reaction | equation | compartment | EC | gene rule | PMID
ATP:pyruvate 2-O-phosphotransferase | pyruvate + ATP <-> H(+) + ADP + phosphoenolpyruvate | intracellular | 2.7.1.40 | lpl0136 or lpl1478 or lpl0838 | -
GTP:pyruvate 2-O-phosphotransferase | H(+) + pyruvate + GTP <-> H(+) + GDP(2-) + phosphoenolpyruvate | intracellular | 2.7.1.40 | lpl0136 or lpl1478 | -
2'-Deoxyguanosine 5'-diphosphate:oxidized-thioredoxin 2'-oxidoreductase | thioredoxin + GDP(2-) <-> thioredoxin disulfide + H2O + dGDP | intracellular | 1.17.4.1 | lpl1738 or lpl1739 | -
ATP:dGMP phosphotransferase | dGDP + ADP <-> ATP + dGMP(2-) | intracellular | 2.7.4.12, 2.7.4.8 | lpl1987 | -
2'-Deoxyguanosine 5'-monophosphate phosphohydrolase | H2O + dGMP(2-) <-> 2'-deoxyguanosine + phosphate | intracellular | 3.1.3.2, 3.1.3.31, 3.1.3.5, 3.1.3.6, 3.6.1.11 | lpl1245 or lpl2604 | -
dGTP triphosphohydrolase | H2O + dGTP(3-) <-> H(+) + triphosphate(4-) + 2'-deoxyguanosine | intracellular | 3.1.5.1 | lpl1839 | -
ATP:deoxyguanosine 5'-phosphotransferase | H(+) + dGMP(2-) + ADP <-> ATP + 2'-deoxyguanosine | intracellular | 2.7.1.113, 2.7.1.74 | lpl1245 or lpl2604 | -
2'-Deoxyguanosine 5'-triphosphate diphosphohydrolase | H2O + dGTP(3-) <-> H(+) + diphosphate(3-) + dGMP(2-) | intracellular | 3.5.4.25, 3.6.1.-, 3.6.1.19, 3.6.1.23, 3.6.1.55, 3.6.1.56 | lpl2404 | -
5-phosphoribosylamine:diphosphate phospho-alpha-D-ribosyltransferase (glutamate-amidating) | H2O + L-glutamine zwitterion + 5-phosphoribosyl diphosphate <-> diphosphate(3-) + 5-phosphonato-D-ribosylaminium(1-) + L-glutamate | intracellular | 2.4.2.14 | lpl1639 | -
Xanthosine-5'-phosphate:L-glutamine amido-ligase (AMP-forming) | H2O + 5'-xanthylate(2-) + ATP + L-glutamine zwitterion <-> 2 H(+) + diphosphate(3-) + GMP(3-) + AMP + L-glutamate | intracellular | 6.3.4.1, 6.3.5.2 | lpl1686 | -
5'-Phosphoribosylformylglycinamide:L-glutamine amido-ligase (ADP-forming) | H2O + ATP + L-glutamine zwitterion + N(2)-formyl-N(1)-(5-phospho-D-ribosyl)glycinamide(2-) <-> H(+) + 2-(Formamido)-N1-(5-prime-phosphoribosyl)acetamidine + ADP + L-glutamate + phosphate | intracellular | 6.3.5.3 | lpl1641 or lpl1643 | -
2-(Formamido)-N1-(5-phosphoribosyl)acetamidine cyclo-ligase (ADP-forming) | H(+) + ATP + 2-(Formamido)-N1-(5-prime-phosphoribosyl)acetamidine <-> H(+) + 5-amino-1-(5-phosphonato-D-ribosyl)imidazol-3-ium + ADP + phosphate | intracellular | 6.3.3.1 | lpl1642 | -
5-amino-1-(5-phospho-D-ribosyl)imidazole:carbon-dioxide ligase (ADP-forming) | 2 H(+) + 5-carboxylatoamino-1-(5-O-phosphonato-D-ribosyl)imidazole(3-) + ADP + phosphate <-> ATP + 5-amino-1-(5-phosphonato-D-ribosyl)imidazol-3-ium + bicarbonate | intracellular | 6.3.4.18 | lpl0271 | -
Xanthosine-5'-phosphate:ammonia ligase (AMP-forming) | 2 H(+) + diphosphate(3-) + GMP(3-) + AMP <-> NH4(+) + 5'-xanthylate(2-) + ATP | intracellular | 6.3.4.1, 6.3.5.2 | lpl1686 | -
Deoxyadenosine aminohydrolase | H(+) + H2O + 2'-deoxyadenosine <-> NH4(+) + 2'-deoxyinosine | intracellular | 3.5.4.17, 3.5.4.4 | lpl0535 or lpl0615 | -
Adenosine aminohydrolase | H(+) + H2O + adenosine <-> NH4(+) + inosine | intracellular | 3.5.4.4 | lpl0535 or lpl0615 | -
Inosine 5'-monophosphate phosphohydrolase | inosine + phosphate <-> IMP(2-) + H2O | intracellular | 3.1.3.1, 3.1.3.31, 3.1.3.5 | lpl1245 or lpl2604 | -
IMP:L-aspartate ligase (GDP-forming) | H(+) + IMP(2-) + L-aspartate(1-) + GTP <-> 2 H(+) + GDP(2-) + N(6)-(1,2-dicarboxylatoethyl)-AMP(4-) + phosphate | intracellular | 6.3.4.4 | lpl0526 | -
N6-(1,2-dicarboxyethyl)AMP AMP-lyase (fumarate-forming) | AMP + fumarate(2-) <-> N(6)-(1,2-dicarboxylatoethyl)-AMP(4-) | intracellular | 4.3.2.2 | lpl0834 | -
GDP phosphohydrolase | H2O + GDP(2-) <-> H(+) + GMP(3-) + phosphate | intracellular | 3.6.1.42, 3.6.1.5, 3.6.1.6 | lpl1000 | -
Guanosine 5'-monophosphate phosphohydrolase | guanosine + phosphate <-> GMP(3-) + H2O | intracellular | 3.1.3.1, 3.1.3.2, 3.1.3.25, 3.1.3.31, 3.1.3.5, 3.1.3.6, 3.6.1.11 | lpl1245 or lpl2604 | -
GMP:diphosphate 5-phospho-alpha-D-ribosyltransferase | guanine + 5-phosphoribosyl diphosphate <-> diphosphate(3-) + GMP(3-) | intracellular | 2.4.2.22, 2.4.2.7, 2.4.2.8 | lpl1507 | -
ATP:GMP phosphotransferase | H(+) + GMP(3-) + ATP <-> GDP(2-) + ADP | intracellular | 2.7.4.8 | lpl1987 | -
guanosine-3',5'-bis(diphosphate) 3'-diphosphohydrolase | H(+) + guanosine 3',5'-bis(diphosphate) + H2O <-> diphosphate(3-) + GDP(2-) | intracellular | 3.1.7.2 | lpl1985 | -
polyribonucleotide:phosphate guanylyltransferase | A 3'-phosphopolynucleotide + phosphate <-> GDP(2-) + A 3'-phosphopolynucleotide | intracellular | 2.7.7.8 | lpl2685 | -
polyribonucleotide:phosphate adenylyltransferase | A 3'-phosphopolynucleotide + phosphate <-> A 3'-phosphopolynucleotide + ADP | intracellular | 2.7.7.8 | lpl2685 | -
ATP:polynucleotide adenylyltransferase | ATP + A 3'-phosphopolynucleotide <-> diphosphate(3-) + A 3'-phosphopolynucleotide | intracellular | 2.7.7.19, 2.7.7.48, 2.7.7.6 | lpl0362 or lpl0363 or lpl0395 or lpl1986 | -
GTP:RNA guanylyltransferase (DNA-directed) | A 3'-phosphopolynucleotide + GTP <-> diphosphate(3-) + A 3'-phosphopolynucleotide | intracellular | 2.7.7.48, 2.7.7.6 | lpl0362 or lpl0363 or lpl0395 or lpl1986 | -
ATP diphosphate-lyase (cyclizing; 3',5'-cyclic-AMP-forming) | ATP <-> diphosphate(3-) + 3',5'-cyclic AMP(1-) | intracellular | 4.6.1.1 | lpl0710 or lpl1135 or lpl1276 or lpl1703 | -
adenosine 3',5'-phosphate 5'-nucleotidohydrolase | H2O + 3',5'-cyclic AMP(1-) <-> H(+) + AMP | intracellular | 3.1.4.17, 3.1.4.53 | lpl1916 or lpl1921 | -
Deoxyadenosine 5'-triphosphate:DNA deoxynucleotidyltransferase (DNA-directed) | diphosphate(3-) + DNA <-> dATP + DNA | intracellular | 2.7.7.7 | lpl0002 or lpl0099 or lpl0991 or lpl1299 or lpl1335 or lpl1351 or lpl2557 or lpl2671 | -
ATP:dADP phosphotransferase | ATP + dADP <-> dATP + ADP | intracellular | 2.7.4.6 | lpl1478 or lpl0136 | -
dATP:pyruvate 2-O-phosphotransferase | pyruvate + dATP <-> H(+) + dADP + phosphoenolpyruvate | intracellular | 2.7.1.40 | lpl0136 or lpl1478 | -
2'-Deoxyadenosine 5'-diphosphate:oxidized-thioredoxin 2'-oxidoreductase | thioredoxin + ADP <-> thioredoxin disulfide + H2O + dADP | intracellular | 1.17.4.1 | lpl1738 or lpl1739 | -
ATP:dAMP phosphotransferase | dADP + ADP <-> ATP + dAMP | intracellular | 2.7.4.11, 2.7.4.3 | lpl1362 | -
2'-Deoxyadenosine 5'-monophosphate phosphohydrolase | H2O + dAMP <-> 2'-deoxyadenosine + phosphate | intracellular | 3.1.3.5 | lpl1245 or lpl2604 | -
ATP:deoxyadenosine 5'-phosphotransferase | H(+) + dAMP + ADP <-> ATP + 2'-deoxyadenosine | intracellular | 2.7.1.74, 2.7.1.76 | lpl1245 or lpl2604 | -
dGTP:pyruvate 2-O-phosphotransferase | pyruvate + dGTP(3-) <-> H(+) + dGDP + phosphoenolpyruvate | intracellular | 2.7.1.40 | lpl0136 or lpl1478 | -
ATP:dGDP phosphotransferase | H(+) + ATP + dGDP <-> dGTP(3-) + ADP | intracellular | 2.7.4.6 | lpl1478 or lpl0136 | -
Deoxyguanosine 5'-triphosphate:DNA deoxynucleotidyltransferase (DNA-directed) | diphosphate(3-) + DNA <-> dGTP(3-) + DNA | intracellular | 2.7.7.7 | lpl0002 or lpl0099 or lpl0991 or lpl1299 or lpl1335 or lpl1351 or lpl2557 or lpl2671 | -
IMP:diphosphate phospho-D-ribosyltransferase | hypoxanthine + 5-phosphoribosyl diphosphate <-> diphosphate(3-) + IMP(2-) | intracellular | 2.4.2.8 | lpl1507 | -
IDP phosphohydrolase | H2O + IDP <-> H(+) + IMP(2-) + phosphate | intracellular | 3.1.3.2, 3.1.3.31, 3.6.1.15, 3.6.1.42, 3.6.1.5, 3.6.1.6, 3.6.1.9, 3.6.4.9 | lpl1000 | -
IMP:NAD+ oxidoreductase | H(+) + NADH(2-) + 5'-xanthylate(2-) <-> IMP(2-) + H2O + NAD(+) | intracellular | 1.1.1.205 | lpl1687 or lpl2755 | -
Inosine 5'-triphosphate pyrophosphohydrolase | H2O + ITP(3-) <-> H(+) + diphosphate(3-) + IMP(2-) | intracellular | 3.6.1.-, 3.6.1.19, 3.6.1.8 | lpl2404 | -
IMP 1,2-hydrolase (decyclizing) | IMP(2-) + H2O <-> 5-formamido-1-(5-phospho-D-ribosyl)imidazole-4-carboxamide(2-) | intracellular | 2.1.2.3, 3.5.4.10 | lpl0502 | -
10-Formyltetrahydrofolate:5'-phosphoribosyl-5-amino-4-imidazolecarboxamide formyltransferase | 10-formyltetrahydrofolate(2-) + 5-amino-1-(5-phospho-D-ribosyl)imidazole-4-carboxamide(2-) <-> 5-formamido-1-(5-phospho-D-ribosyl)imidazole-4-carboxamide(2-) + (6S)-5,6,7,8-tetrahydrofolate | intracellular | 2.1.2.3 | lpl0502 or lpl1637 | -
5-formaminoimidazole-4-carboxamide-1-beta-D-ribofuranosyl 5'-monophosphate synthetase | ATP + 5-amino-1-(5-phospho-D-ribosyl)imidazole-4-carboxamide(2-) + formate <-> 5-formamido-1-(5-phospho-D-ribosyl)imidazole-4-carboxamide(2-) + ADP + phosphate | intracellular | 6.3.4.- | lpl0502 | -
10-Formyltetrahydrofolate:5'-phosphoribosylglycinamide formyltransferase | H(+) + N(2)-formyl-N(1)-(5-phospho-D-ribosyl)glycinamide(2-) + (6S)-5,6,7,8-tetrahydrofolate <-> 10-formyltetrahydrofolate(2-) + N(1)-(5-phospho-D-ribosyl)glycinamide(1-) | intracellular | 2.1.2.2 | lpl1637 or lpl0502 | -
5-Phospho-D-ribosylamine:glycine ligase (ADP-forming) | H(+) + N(1)-(5-phospho-D-ribosyl)glycinamide(1-) + ADP + phosphate <-> glycine + ATP + 5-phosphonato-D-ribosylaminium(1-) | intracellular | 6.3.4.13 | lpl1638 | -
5'-Inosinate phosphoribohydrolase | hypoxanthine + D-ribose 5-phosphate <-> IMP(2-) + H2O | intracellular | 3.2.2.12 | lpl1507 | -
XMP:pyrophosphate phosphoribosyltransferase | 9H-xanthine + 5-phosphoribosyl diphosphate <-> diphosphate(3-) + 5'-xanthylate(2-) | intracellular | 2.4.2.22, 2.4.2.8 | lpl1507 | -
GTP diphosphohydrolase (diphosphate-forming) | H2O + GTP <-> H(+) + diphosphate(3-) + GMP(3-) | intracellular | 3.5.4.25, 3.6.1.19, 3.6.1.55, 3.6.1.8, 3.6.1.9 | lpl2404 | -
Guanosine 3',5'-cyclic phosphate 5'-nucleotidohydrolase | H2O + 3',5'-cyclic GMP(1-) <-> H(+) + GMP(3-) | intracellular | 3.1.4.17, 3.1.4.35 | lpl1916 or lpl1921 | -
XTP pyrophosphohydrolase | H(+) + diphosphate(3-) + 5'-xanthylate(2-) <-> XTP(3-) + H2O | intracellular | 3.6.1.-, 3.6.1.19 | lpl2404 | -
2'-Deoxyinosine-5'-triphosphate pyrophosphohydrolase | dITP + H2O <-> H(+) + diphosphate(3-) + dIMP | intracellular | 3.6.1.-, 3.6.1.19 | lpl2404 | -
GTP diphosphate-lyase (cyclizing; 3',5'-cyclic-GMP-forming) | diphosphate(3-) + 3',5'-cyclic GMP(1-) <-> GTP | intracellular | 4.6.1.1, 4.6.1.2 | lpl0710 or lpl1135 or lpl1276 or lpl1703 | -
Xanthosine 5'-phosphate phosphohydrolase | H2O + 5'-xanthylate(2-) <-> xanthosine + phosphate | intracellular | 3.1.3.5 | lpl1245 or lpl2604 | -
Xanthosine:orthophosphate ribosyltransferase | 9H-xanthine + alpha-D-ribose 1-phosphate(2-) <-> xanthosine + phosphate | intracellular | 2.4.2.-, 2.4.2.1 | lpl1607 | -
GTP phosphohydrolase | H(+) + H2O + GTP <-> H(+) + GDP(2-) + phosphate | intracellular | 3.6.1.15, 3.6.1.3, 3.6.1.5, 3.6.5.-, 3.6.5.1, 3.6.5.2, 3.6.5.3, 3.6.5.4, 3.6.5.5, 3.6.5.6, 3.6.5.n1 | lpl1000 | -
ATP:GDP phosphotransferase | H(+) + GTP + ADP <-> ATP + GDP(2-) | intracellular | 2.7.4.6, 2.7.4.8 | lpl1478 or lpl0136 | -
Guanine aminohydrolase | H(+) + H2O + guanine <-> NH4(+) + 9H-xanthine | intracellular | 3.5.4.3 | lpl1960 | -
ATP:D-ribose-5-phosphate diphosphotransferase | H(+) + AMP + 5-phosphoribosyl diphosphate <-> ATP + D-ribose 5-phosphate | intracellular | 2.7.6.1 | lpl0588 | -
D-Ribose 1,5-phosphomutase | alpha-D-ribose 1-phosphate(2-) <-> D-ribose 5-phosphate | intracellular | 5.4.2.2, 5.4.2.7 | lpl0676 | -
ADP-ribose ribophosphohydrolase | H2O + ADP-D-ribose <-> 2 H(+) + AMP + D-ribose 5-phosphate | intracellular | 3.6.1.-, 3.6.1.13, 3.6.1.21, 3.6.1.53 | lpl2275 | -
1-(5'-Phosphoribosyl)-5-amino-4-(N-succinocarboxamide)-imidazole AMP-lyase | (2S)-2-[5-amino-1-(5-O-phosphonato-beta-D-ribosyl)imidazole-4-carboxamido]succinate <-> 5-amino-1-(5-phospho-D-ribosyl)imidazole-4-carboxamide(2-) + fumarate(2-) | intracellular | 4.3.2.2 | lpl0834 | -
1-(5-Phosphoribosyl)-5-amino-4-carboxyimidazole:L-aspartate ligase (ADP-forming) | H(+) + (2S)-2-[5-amino-1-(5-O-phosphonato-beta-D-ribosyl)imidazole-4-carboxamido]succinate + ADP + phosphate <-> ATP + L-aspartate(1-) + 5-amino-1-(5-phosphonato-D-ribosyl)imidazole-4-carboxylate | intracellular | 6.3.2.6 | lpl1640 | -
5-carboxyamino-1-(5-phospho-D-ribosyl)imidazole carboxymutase | 5-amino-1-(5-phosphonato-D-ribosyl)imidazole-4-carboxylate <-> 5-carboxylatoamino-1-(5-O-phosphonato-D-ribosyl)imidazole(3-) | intracellular | 5.4.99.18 | lpl0272 | -
ATP phosphohydrolase | H2O + ATP <-> H(+) + ADP + phosphate | intracellular | 3.6.3.6 | lpl1000 | -
ATP:ADP phosphatransferase | ATP + ADP <-> ATP + ADP | intracellular | 2.4.2.12, 2.7.4.6, 3.6.4.10 | lpl1478 or lpl0136 | -
ADP phosphohydrolase | H2O + ADP <-> H(+) + AMP + phosphate | intracellular | 3.1.3.1, 3.1.3.10, 3.1.3.2, 3.1.3.26, 3.1.3.31, 3.1.3.49, 3.1.3.8, 3.1.4.1, 3.1.4.16, 3.1.4.37, 3.6.1.1, 3.6.1.15, 3.6.1.18, 3.6.1.22, 3.6.1.42, 3.6.1.5, 3.6.1.53, 3.6.1.6, 3.6.1.9, 3.6.3.32, 3.6.4.2, 3.6.4.9 | lpl1000 | -
ATP:AMP phosphotransferase | AMP + ATP <-> 2 ADP | intracellular | 2.7.4.3 | lpl1362 | -
ATP:GTP 3'-diphosphotransferase | H(+) + AMP + guanosine 3'-diphosphate 5'-triphosphate <-> ATP + GTP | intracellular | 2.7.6.5 | lpl1571 | -
P1,P4-bis(5'-adenosyl)-tetraphosphate nucleotidebisphosphohydrolase | 2 H(+) + 2 ADP <-> P(1),P(4)-bis(5'-adenosyl) tetraphosphate(4-) + H2O | intracellular | 3.6.1.41 | lpl2853 | -
ATP:dIDP phosphotransferase | dIDP + ATP <-> dITP + ADP | intracellular | 2.7.4.6 | lpl1478 | -
ATP:adenosine 5'-phosphotransferase | H(+) + AMP + ADP <-> adenosine + ATP | intracellular | 2.7.1.20, 2.7.1.74 | lpl1245 or lpl2604 | -
Adenosine 5'-monophosphate phosphohydrolase | adenosine + phosphate <-> AMP + H2O | intracellular | 3.1.3.1, 3.1.3.2, 3.1.3.31, 3.1.3.5, 3.1.3.6, 3.6.1.11, 3.6.1.5, 3.6.1.9 | lpl1245 or lpl2604 | -
ATP:IDP phosphotransferase | H(+) + ATP + IDP <-> ITP(3-) + ADP | intracellular | 2.7.4.6 | lpl1478 | -
ITP phosphohydrolase | H2O + ITP(3-) <-> H(+) + phosphate + IDP | intracellular | 3.1.3.2, 3.6.1.15, 3.6.1.28, 3.6.1.3, 3.6.1.5, 3.6.1.6, 3.6.1.9, 3.6.4.1, 3.6.4.13, 3.6.4.2, 3.6.4.8, 3.6.4.9, 3.6.5.3, 3.6.5.6 | lpl1000 | -